Model Exported from COBRA Toolbox (emilpaulitz/PCM): Phenylalanine, tyrosine and tryptophan biosynthesis
Organism: an organism or community that the file does not name
41 reactions and 19 genes.

reaction | equation | compartment | EC | gene rule | PMID
AGNDA_h_EXP_1: AGN dehydratase | H+, proton + Arogenate + 1.70005 prot_G00145 → H2O, water + CO2, carbon dioxide + Phenylalanine | chloroplast | 4.2.1.91 | ATN13_1G17170 | -
R00985_REV: chorismate pyruvate-lyase (amino-accepting; anthranilate-forming) (reversible) | H2O, water + Pyruvate + H+, proton + Anthranilate + 12.1614 prot_G01268 → Chorismate + Ammonia | chloroplast | 4.1.3.27 | ATN13_5G56810 | -
R00985: chorismate pyruvate-lyase (amino-accepting; anthranilate-forming) | Chorismate + Ammonia + 12.1614 prot_G01268 → H2O, water + Pyruvate + H+, proton + Anthranilate | chloroplast | 4.1.3.27 | ATN13_5G56810 | -
R01373_REV_EXP_1: prephenate hydro-lyase (decarboxylating; phenylpyruvate-forming) (reversible) | H2O, water + Phenylpyruvate + CO2, carbon dioxide + 1.70005 prot_G00145 → H+, proton + Prephenate | chloroplast | 4.2.1.91, 4.2.1.51 | ATN13_1G17170 | -
AGNDA_h_EXP_2: AGN dehydratase | H+, proton + Arogenate + 1.75027 prot_G00431 → H2O, water + CO2, carbon dioxide + Phenylalanine | chloroplast | 4.2.1.91 | ATN13_2G27130 | -
R01373_REV_EXP_2: prephenate hydro-lyase (decarboxylating; phenylpyruvate-forming) (reversible) | H2O, water + Phenylpyruvate + CO2, carbon dioxide + 1.75027 prot_G00431 → H+, proton + Prephenate | chloroplast | 4.2.1.91, 4.2.1.51 | ATN13_2G27130 | -
AGNDA_h_EXP_3: AGN dehydratase | H+, proton + Arogenate + 1.60364 prot_G00679 → H2O, water + CO2, carbon dioxide + Phenylalanine | chloroplast | 4.2.1.91 | ATN13_3G16940 | -
R01373_REV_EXP_3: prephenate hydro-lyase (decarboxylating; phenylpyruvate-forming) (reversible) | H2O, water + Phenylpyruvate + CO2, carbon dioxide + 1.60364 prot_G00679 → H+, proton + Prephenate | chloroplast | 4.2.1.91, 4.2.1.51 | ATN13_3G16940 | -
AGNDA_h_EXP_4: AGN dehydratase | H+, proton + Arogenate + 1.74221 prot_G01241 → H2O, water + CO2, carbon dioxide + Phenylalanine | chloroplast | 4.2.1.91 | ATN13_5G29520 | -
R01373_REV_EXP_4: prephenate hydro-lyase (decarboxylating; phenylpyruvate-forming) (reversible) | H2O, water + Phenylpyruvate + CO2, carbon dioxide + 1.74221 prot_G01241 → H+, proton + Prephenate | chloroplast | 4.2.1.91, 4.2.1.51 | ATN13_5G29520 | -
R01373_EXP_1: prephenate hydro-lyase (decarboxylating; phenylpyruvate-forming) | H+, proton + Prephenate + 64.8142 prot_G00145 → H2O, water + Phenylpyruvate + CO2, carbon dioxide | chloroplast | 4.2.1.91, 4.2.1.51 | ATN13_1G17170 | -
R00694_REV_EXP_1: L-Phenylalanine:2-oxoglutarate aminotransferase (reversible) | Glutamate + Phenylpyruvate + 0.0205715 prot_G00455 → alpha-Ketoglutarate, 2-Oxoglutarate + Phenylalanine | chloroplast | 2.6.1.1, 2.6.1.9 | ATN13_2G22030 | -
R00694_EXP_1: L-Phenylalanine:2-oxoglutarate aminotransferase | alpha-Ketoglutarate, 2-Oxoglutarate + Phenylalanine + 0.0205715 prot_G00455 → Glutamate + Phenylpyruvate | chloroplast | 2.6.1.1, 2.6.1.9 | ATN13_2G22030 | -
R00694_REV_EXP_2: L-Phenylalanine:2-oxoglutarate aminotransferase (reversible) | Glutamate + Phenylpyruvate + 0.0206248 prot_G01072 → alpha-Ketoglutarate, 2-Oxoglutarate + Phenylalanine | chloroplast | 2.6.1.1, 2.6.1.9 | ATN13_4G39090 | -
R00694_EXP_2: L-Phenylalanine:2-oxoglutarate aminotransferase | alpha-Ketoglutarate, 2-Oxoglutarate + Phenylalanine + 0.0206248 prot_G01072 → Glutamate + Phenylpyruvate | chloroplast | 2.6.1.1, 2.6.1.9 | ATN13_4G39090 | -
R07276_REV: L-arogenate:2-oxoglutarate aminotransferase (reversible) | Glutamate + Prephenate + 0.196801 prot_G00455 → alpha-Ketoglutarate, 2-Oxoglutarate + Arogenate | chloroplast | 2.6.1.79 | ATN13_2G22030 | -
R07276: L-arogenate:2-oxoglutarate aminotransferase | alpha-Ketoglutarate, 2-Oxoglutarate + Arogenate + 0.0590403 prot_G00455 → Glutamate + Prephenate | chloroplast | 2.6.1.79 | ATN13_2G22030 | -
R01373_EXP_2: prephenate hydro-lyase (decarboxylating; phenylpyruvate-forming) | H+, proton + Prephenate + 66.7292 prot_G00431 → H2O, water + Phenylpyruvate + CO2, carbon dioxide | chloroplast | 4.2.1.91, 4.2.1.51 | ATN13_2G27130 | -
R01373_EXP_3: prephenate hydro-lyase (decarboxylating; phenylpyruvate-forming) | H+, proton + Prephenate + 61.1389 prot_G00679 → H2O, water + Phenylpyruvate + CO2, carbon dioxide | chloroplast | 4.2.1.91, 4.2.1.51 | ATN13_3G16940 | -
R01373_EXP_4: prephenate hydro-lyase (decarboxylating; phenylpyruvate-forming) | H+, proton + Prephenate + 66.4219 prot_G01241 → H2O, water + Phenylpyruvate + CO2, carbon dioxide | chloroplast | 4.2.1.91, 4.2.1.51 | ATN13_5G29520 | -
R01715_REV: Chorismate pyruvatemutase (reversible) | Prephenate + 9.46846e-05 prot_G00840 → Chorismate | chloroplast | 5.4.99.5 | ATN13_3G38100 | -
R00986_EXP_1: Chorismate pyruvate-lyase (amino-accepting) | Glutamine + Chorismate + 31.5484 prot_A0A1I9LMN9 + 28.0599 prot_G00471 + 12.1614 prot_G01268 → Pyruvate + Glutamate + H+, proton + Anthranilate | chloroplast | 4.1.3.27 | At3g55870 and ATN13_2G28880 and ATN13_5G56810 | -
R01730: prephenate:NADP+ oxidoreductase(decarboxylating) | NADP+ + H+, proton + Prephenate + 0.447201 prot_standard → NADPH + 3-(4-Hydroxyphenyl)pyruvate + CO2, carbon dioxide | chloroplast | 1.3.1.13 | - | -
R02340_REV_EXP_1: (1S,2R)-1-C-(indol-3-yl)glycerol 3-phosphate D-glyceraldehyde-3-phosphate-lyase (reversible) | 2 H+, proton + Glyceraldehyde 3-phosphate + Indole + 1095.28 prot_G00821 + 1706.79 prot_G01190 → Indoleglycerol phosphate | chloroplast | 4.2.1.20, 4.1.2.8 | ATN13_3G50190 and ATN13_4G34200 | -
R02340_EXP_1: (1S,2R)-1-C-(indol-3-yl)glycerol 3-phosphate D-glyceraldehyde-3-phosphate-lyase | Indoleglycerol phosphate + 494.642 prot_G00821 + 770.806 prot_G01190 → 2 H+, proton + Glyceraldehyde 3-phosphate + Indole | chloroplast | 4.2.1.20, 4.1.2.8 | ATN13_3G50190 and ATN13_4G34200 | -
R02340_REV_EXP_2: (1S,2R)-1-C-(indol-3-yl)glycerol 3-phosphate D-glyceraldehyde-3-phosphate-lyase (reversible) | 2 H+, proton + Glyceraldehyde 3-phosphate + Indole + 1095.28 prot_G00821 + 1683.57 prot_G01237 → Indoleglycerol phosphate | chloroplast | 4.2.1.20, 4.1.2.8 | ATN13_3G50190 and ATN13_5G53860 | -
R02340_EXP_2: (1S,2R)-1-C-(indol-3-yl)glycerol 3-phosphate D-glyceraldehyde-3-phosphate-lyase | Indoleglycerol phosphate + 494.642 prot_G00821 + 760.323 prot_G01237 → 2 H+, proton + Glyceraldehyde 3-phosphate + Indole | chloroplast | 4.2.1.20, 4.1.2.8 | ATN13_3G50190 and ATN13_5G53860 | -
R03509_EXP_1: N-(5-Phospho-beta-D-ribosyl)anthranilate ketol-isomerase | 3 H+, proton + N-(5-Phospho-D-ribosyl)anthranilate + 0.0663312 prot_G00279 → 1-(2-Carboxyphenylamino)-1-deoxy-D-ribulose 5-phosphate | chloroplast | 5.3.1.24 | ATN13_1G36330 | -
R03508: 1-(2-Carboxyphenylamino)-1-deoxy-D-ribulose-5-phosphate carboxy-lyase(cyclizing) | 1-(2-Carboxyphenylamino)-1-deoxy-D-ribulose 5-phosphate + 0.447201 prot_standard → H2O, water + Indoleglycerol phosphate + CO2, carbon dioxide | chloroplast | 4.1.1.48 | - | -
R02722_EXP_1: L-serine hydro-lyase [adding 1-C-(indol-3-yl)glycerol 3-phosphate; L-tryptophan and glyceraldehyde-3-phosphate-forming] | Indoleglycerol phosphate + Serine + 127.782 prot_G00821 + 199.125 prot_G01190 → H2O, water + L-Tryptophan + 2 H+, proton + Glyceraldehyde 3-phosphate | chloroplast | 4.2.1.20 | ATN13_3G50190 and ATN13_4G34200 | -
R03509_EXP_2: N-(5-Phospho-beta-D-ribosyl)anthranilate ketol-isomerase | 3 H+, proton + N-(5-Phospho-D-ribosyl)anthranilate + 0.0540662 prot_G01502 → 1-(2-Carboxyphenylamino)-1-deoxy-D-ribulose 5-phosphate | chloroplast | 5.3.1.24 | ATN13_5G14350 | -
R02722_EXP_2: L-serine hydro-lyase [adding 1-C-(indol-3-yl)glycerol 3-phosphate; L-tryptophan and glyceraldehyde-3-phosphate-forming] | Indoleglycerol phosphate + Serine + 127.782 prot_G00821 + 196.417 prot_G01237 → H2O, water + L-Tryptophan + 2 H+, proton + Glyceraldehyde 3-phosphate | chloroplast | 4.2.1.20 | ATN13_3G50190 and ATN13_5G53860 | -
R00674_EXP_1: L-serine hydro-lyase (adding indole; L-tryptophan-forming) | Indole + Serine + 1095.28 prot_G00821 + 1706.79 prot_G01190 → H2O, water + L-Tryptophan | chloroplast | 4.2.1.20 | ATN13_3G50190 and ATN13_4G34200 | -
R00674_EXP_2: L-serine hydro-lyase (adding indole; L-tryptophan-forming) | Indole + Serine + 1095.28 prot_G00821 + 1683.57 prot_G01237 → H2O, water + L-Tryptophan | chloroplast | 4.2.1.20 | ATN13_3G50190 and ATN13_5G53860 | -
R01073_REV: N-(5-Phospho-D-ribosyl)anthranilate:pyrophosphate phosphoribosyl-transferase (reversible) | Anthranilate + 5-Phosphoribosyl 1-pyrophosphate + 2.42304 prot_G01285 → Diphosphate, Pyrophosphate + N-(5-Phospho-D-ribosyl)anthranilate | chloroplast | 2.4.2.18 | ATN13_5G25710 | -
R01073: N-(5-Phospho-D-ribosyl)anthranilate:pyrophosphate phosphoribosyl-transferase | Diphosphate, Pyrophosphate + N-(5-Phospho-D-ribosyl)anthranilate + 2.42304 prot_G01285 → Anthranilate + 5-Phosphoribosyl 1-pyrophosphate | chloroplast | 2.4.2.18 | ATN13_5G25710 | -
R00986_EXP_2: Chorismate pyruvate-lyase (amino-accepting) | Glutamine + Chorismate + 28.0599 prot_G00471 + 12.1614 prot_G01268 + 31.7586 prot_P32068 → Pyruvate + Glutamate + H+, proton + Anthranilate | chloroplast | 4.1.3.27 | At5g05730 and ATN13_2G28880 and ATN13_5G56810 | -
R01715: Chorismate pyruvatemutase | Chorismate + 2.43541e-05 prot_G00840 → Prephenate | chloroplast | 5.4.99.5 | ATN13_3G38100 | -
R01731_REV: L-arogenate:2-oxoglutarate aminotransferase (reversible) | Aspartate + Prephenate + 0.217949 prot_Q9SIE1 → Oxaloacetate + Arogenate | chloroplast | 2.6.1.57, 2.6.1.78 | At2g22250 | -
R01731: L-arogenate:2-oxoglutarate aminotransferase | Oxaloacetate + Arogenate + 0.0283333 prot_Q9SIE1 → Aspartate + Prephenate | chloroplast | 2.6.1.57, 2.6.1.78 | At2g22250 | -
R00733: L-arogenate:NADP+ oxidoreductase | NADP+ + Arogenate + 0.111778 prot_G00240 → NADPH + L-Tyrosine + CO2, carbon dioxide | chloroplast | 1.3.1.78 | ATN13_1G24570 | -

Genes: ATN13_1G17170, ATN13_2G27130, ATN13_3G16940, ATN13_5G29520, ATN13_3G50190, ATN13_4G34200, ATN13_5G53860, ATN13_2G22030, ATN13_4G39090, ATN13_1G24570, ATN13_5G56810, At3g55870, ATN13_2G28880, At5g05730, ATN13_5G25710, ATN13_3G38100, At2g22250, ATN13_1G36330, ATN13_5G14350